# Aminobenzoate degradation - Lactiplantibacillus plantarum 16
KEGG pathway lpz00627
Organism: Lactiplantibacillus plantarum 16 (Prokaryotes > Bacteria > Bacilli > Lactiplantibacillus)
Genes are placed on KEGG's reference pathway by orthology. The organism may not use every step.
Class: Metabolism > Xenobiotics biodegradation and metabolism

[Reactions]
- Benzoyl phosphate => Benzoate. Benzoyl phosphate + H2O <=> Benzoate + Orthophosphate (R01421, EC 3.6.1.7). Catalysed by acylphosphatase: Lp16_1176.
- Gallate => 1,2,3-Trihydroxybenzene. Gallate <=> 1,2,3-Trihydroxybenzene + CO2 (R03247, EC 4.1.1.59). Catalysed by gallate decarboxylase subunit C: Lp16_2320; gallate decarboxylase subunit B: Lp16_0239; gallate decarboxylase subunit D: Lp16_0240.
